Pathway: Riboflavin metabolism - Campylobacter fetus subsp. fetus 04/554
KEGG pathway cft00740
Organism: Campylobacter fetus subsp. fetus 04/554 (Prokaryotes > Bacteria > Campylobacterota > Campylobacter)
The steps and any description are KEGG's general ones. This genome's genes are matched to them by orthology.
Class: Metabolism > Metabolism of cofactors and vitamins

Riboflavin biosynthesis, plants and bacteria, GTP => riboflavin/FMN/FAD (module M00125, partly present):
(1) GTP => 2,5-Diamino-6-(5-phospho-D-ribosylamino)pyrimidin-4(3H)-one. GTP + 4 H2O <=> Formate + 2,5-Diamino-6-(5-phospho-D-ribosylamino)pyrimidin-4(3H)-one + 2 Orthophosphate (R00425, EC 3.5.4.25). Catalysed by GTP cyclohydrolase II: ribA (CFF04554_1584); 3,4-dihydroxy 2-butanone 4-phosphate synthase / GTP cyclohydrolase II: ribAB (CFF04554_0989).
(2) 2,5-Diamino-6-(5-phospho-D-ribosylamino)pyrimidin-4(3H)-one => 5-Amino-6-(5'-phosphoribosylamino)uracil. 2,5-Diamino-6-(5-phospho-D-ribosylamino)pyrimidin-4(3H)-one + H2O <=> 5-Amino-6-(5'-phosphoribosylamino)uracil + Ammonia (R03459, EC 3.5.4.26). Catalysed by diaminohydroxyphosphoribosylaminopyrimidine deaminase / 5-amino-6-(5-phosphoribosylamino)uracil reductase: ribD (CFF04554_1500).
(3) 5-Amino-6-(5'-phosphoribosylamino)uracil => 5-Amino-6-(5'-phospho-D-ribitylamino)uracil. 5-Amino-6-(5'-phospho-D-ribitylamino)uracil + NADP+ <=> 5-Amino-6-(5'-phosphoribosylamino)uracil + NADPH + H+ (R03458, EC 1.1.1.193). Catalysed by diaminohydroxyphosphoribosylaminopyrimidine deaminase / 5-amino-6-(5-phosphoribosylamino)uracil reductase: ribD.
(4) 5-Amino-6-(5'-phospho-D-ribitylamino)uracil => 5-Amino-6-(1-D-ribitylamino)uracil. Reaction R07280. No gene is listed for this step.
(5) New starting compound: D-Ribulose 5-phosphate => L-3,4-Dihydroxybutan-2-one 4-phosphate. D-Ribulose 5-phosphate <=> L-3,4-Dihydroxybutan-2-one 4-phosphate + Formate (R07281, EC 4.1.99.12). Catalysed by 3,4-dihydroxy 2-butanone 4-phosphate synthase / GTP cyclohydrolase II: ribAB.
(6) 5-Amino-6-(1-D-ribitylamino)uracil + L-3,4-Dihydroxybutan-2-one 4-phosphate => 6,7-Dimethyl-8-(D-ribityl)lumazine. 5-Amino-6-(1-D-ribitylamino)uracil + L-3,4-Dihydroxybutan-2-one 4-phosphate <=> 6,7-Dimethyl-8-(D-ribityl)lumazine + 2 H2O + Orthophosphate (R04457, EC 2.5.1.78). Catalysed by 6,7-dimethyl-8-ribityllumazine synthase: ribH (CFF04554_1351).
(7) 6,7-Dimethyl-8-(D-ribityl)lumazine => Riboflavin. 2 6,7-Dimethyl-8-(D-ribityl)lumazine <=> Riboflavin + 5-Amino-6-(1-D-ribitylamino)uracil (R00066, EC 2.5.1.9). Catalysed by riboflavin synthase: ribE (CFF04554_1458).
(8) Riboflavin => FMN. ATP + Riboflavin <=> ADP + FMN (R00549, EC 2.7.1.26). Catalysed by riboflavin kinase / FMN adenylyltransferase: ribF (CFF04554_1137).
(9) FMN => FAD. ATP + FMN <=> Diphosphate + FAD (R00161, EC 2.7.7.2). Catalysed by riboflavin kinase / FMN adenylyltransferase: ribF.

Further reactions:
  Dimethylallyl phosphate + Reduced FMN => Prenylated FMNH2. Dimethylallyl phosphate + Reduced FMN <=> Prenylated FMNH2 + Orthophosphate (R11225, EC 2.5.1.129). Catalysed by flavin prenyltransferase: ubiX (CFF04554_1664).
